One subsystem of Path2Models BMID000000140521, a genome-scale metabolic model of Tepidanaerobacter acetatoxydans (strain DSM 21804 / JCM 16047 / Re1): 2 reactions and 2 genes.
The model assigns no subsystems; reactions are grouped by the KEGG pathway of their KEGG reaction, so a group may be only a fragment of its pathway. Arrows are two-way because the pipeline did not curate directions.

1. (S)-3-Hydroxybutanoyl-CoA:NAD+ oxidoreductase, EC 1.1.1.157, 1.1.1.211, 1.1.1.35
   H(+) + NADH(2-) + acetoacetyl-CoA(4-) ⇌ (S)-3-hydroxybutanoyl-CoA(4-) + NAD(+)  (intracellular)
   Genes: TepRe1_1952

2. (S)-3-Hydroxybutanoyl-CoA hydro-lyase, EC 4.2.1.-, 4.2.1.116, 4.2.1.17, 4.2.1.55
   H2O + crotonoyl-CoA(4-) ⇌ (S)-3-hydroxybutanoyl-CoA(4-)  (intracellular)
   Genes: TepRe1_1825

Subsystem: Lysine degradation